Organism: Pseudomonas aeruginosa PAO1
Source: PAMDB

Proteins:
Glycerol-3-phosphate acyltransferase (plsB, PA3673)

Metabolites:
Coenzyme A; Dihydroxyacetone phosphate; NADP; NADPH; Pyrophosphate; DG(15:0/14:0/0:0); Hydrogen Ion; Cytidine triphosphate; Glycerol 3-phosphate; Stearoyl-CoA

Pathway: phospholipid biosynthesis CDP-DG(15:0/14:0)